N-glycan biosynthesis in an organism or community that the file does not name
Subsystem of tarmodelcandida only guolv (hongzhonglu/AlphaGEM), a genome-scale metabolic model of an organism or community that the file does not name. It holds 26 reactions and 26 genes.

reaction | equation | compartment | EC | gene rule | PMID
r_0192: alpha 1,2-mannosyltransferase | beta-D-mannosyldiacetylchitobiosyldiphosphodolichol + GDP-alpha-D-mannose + H+ -> alpha-D-mannosyl-beta-D-mannosyldiacetylchitobiosyldiphosphodolichol + GDP | Golgi apparatus | 2.4.1.- | Q59QH4 or A0A1D8PH51 or P46592 | 14752117, 21623372, 8631921, 9020857
r_0228: beta-1,4 mannosyltransferase | GDP-alpha-D-mannose + N,N'-diacetylchitobiosyldiphosphodolichol -> beta-D-mannosyldiacetylchitobiosyldiphosphodolichol + GDP + H+ | cytosol | 2.4.1.142 | Q59Q79 | 6368538
r_0360: dolichol kinase | CTP + dolichol + H+ -> CDP + dolichyl phosphate | cytosol | 2.7.1.108 | A0A1D8PJH3 | -
r_0361: dolichyl-phosphate D-mannosyltransferase | dolichyl phosphate [cytosol] + GDP-alpha-D-mannose [cytosol] -> dolichyl D-mannosyl phosphate [er] + GDP [cytosol] + H+ [cytosol] | several | 2.4.1.83 | A0A1D8PEA2 | -
r_0362: dolichyl-phosphate-mannose--protein mannosyltransferase | dolichyl D-mannosyl phosphate -> dolichyl phosphate + mannan | er | 2.4.1.109 | (Q5A688 and O74189) or O74189 or Q59X23 | -
r_4170: UDP-N-acetyl-D-glucosamine:dolichyl-phosphate N-acetyl-D-glucosamine phosphotransferase | dolichyl phosphate + UDP-N-acetyl-alpha-D-glucosamine <-> N-Acetyl-D-glucosaminyldiphosphodolichol + UMP | er | 2.7.8.15 | A0A1D8PI58 | -
r_4159: UDP-N-acetylglucosamine transferase subunit ALG14 (Asparagine-linked glycosylation protein 14) | UDP-N-acetyl-alpha-D-glucosamine + N-Acetyl-D-glucosaminyldiphosphodolichol <-> H+ + UDP + N,N'-Chitobiosyldiphosphodolichol | er | 2.4.1.141 | Q5A5N6 and Q5ABE5 | -
r_4250: Dolichyl-diphosphate phosphohydrolase | H+ + H2O + Dolichyl diphosphate <-> dolichyl phosphate + phosphate | er | 3.6.1.43 | Q59VX6 | -
r_4253: dolichyl beta-D-glucosyl phosphate:D-Glc-alpha-(1->3)-D-Glc-alpha-(1->3)-D-Man-alpha-(1->2)-D-Man-alpha-(1->2)-D-Man-alpha-(1->3)-[D-Man-alpha-(1->2)-D-Man-alpha-(1->3)-[D-Man-alpha-(1->2)-D-Man-alpha-(1->6)]-D-Man-alpha-(1->6)]-D-Man-beta-(1->4)-D-GlcNAc-beta-(1->4)-D-GlcNAc-diphosphodolichol alpha-1,2-glucosyltransferase | H+ + Dolichyl beta-D-glucosyl phosphate + G10599 <-> dolichyl phosphate + G00008 | er | 2.4.1.256 | Q59YV2 | -
r_4313: Alpha-1,2-mannosyltransferase ALG9 (EC 2.4.1.259) (EC 2.4.1.261) (Asparagine-linked glycosylation protein 9) (Dol-P-Man:Man(6)GlcNAc(2)-PP-Dol alpha-1,2-mannosyltransferase) (Dol-P-Man:Man(8)GlcNAc(2)-PP-Dol alpha-1,2-mannosyltransferase) | dolichyl D-mannosyl phosphate + G10595 <-> dolichyl phosphate + G10596 | er | 2.4.1.259, 2.4.1.261 | A0A1D8PE04 | -
r_4314: Alpha-1,2-mannosyltransferase ALG9 (EC 2.4.1.259) (EC 2.4.1.261) (Asparagine-linked glycosylation protein 9) (Dol-P-Man:Man(6)GlcNAc(2)-PP-Dol alpha-1,2-mannosyltransferase) (Dol-P-Man:Man(8)GlcNAc(2)-PP-Dol alpha-1,2-mannosyltransferase) | dolichyl D-mannosyl phosphate + G10597 <-> dolichyl phosphate + G00007 | er | 2.4.1.259, 2.4.1.261 | A0A1D8PE04 | -
r_4316: Dol-P-Man:Man(7)GlcNAc(2)-PP-Dol alpha-1,6-mannosyltransferase (EC 2.4.1.260) (Asparagine-linked glycosylation protein 12) (Dolichyl-P-Man:Man(7)GlcNAc(2)-PP-dolichyl-alpha-1,6-mannosyltransferase) (Extracellular mutant protein 39) (Mannosyltransferase ALG12) | dolichyl D-mannosyl phosphate + G10596 <-> dolichyl phosphate + G10597 | er | 2.4.1.260 | Q5A5B6 | -
r_4320: dolichyl beta-D-glucosyl phosphate:D-Man-alpha-(1->2)-D-Man-alpha-(1->2)-D-Man-alpha-(1->3)-[D-Man-alpha-(1->2)-D-Man-alpha-(1->3)-[D-Man-alpha-(1->2)-D-Man-alpha-(1->6)]-D-Man-alpha-(1->6)]-D-Man-beta-(1->4)-D-GlcNAc-beta-(1->4)-D-GlcNAc-diphosphodolichol alpha-1,3-glucosyltransferase | H+ + Dolichyl beta-D-glucosyl phosphate + G00007 <-> dolichyl phosphate + G10598 | er | 2.4.1.267 | A0A1D8PTC1 | -
r_4321: dolichyl beta-D-glucosyl phosphate:D-Glc-alpha-(1->3)-D-Man-alpha-(1->2)-D-Man-alpha-(1->2)-D-Man-alpha-(1->3)-[D-Man-alpha-(1->2)-D-Man-alpha-(1->3)-[D-Man-alpha-(1->2)-D-Man-alpha-(1->6)]-D-Man-alpha-(1->6)]-D-Man-beta-(1->4)-D-GlcNAc-beta-(1->4)-D-GlcNAc-diphosphodolichol alpha-1,3-glucosyltransferase | H+ + Dolichyl beta-D-glucosyl phosphate + G10598 <-> dolichyl phosphate + G10599 | er | 2.4.1.265 | Q5AJD2 | -
r_4328: UDPglucose:dolichyl-phosphate beta-D-glucosyltransferase | dolichyl phosphate + UDP-D-glucose <-> 2 H+ + UDP + Dolichyl beta-D-glucosyl phosphate | er | 2.4.1.117 | A0A1D8PSA5 | -
r_4240: Dolichyl-diphosphooligosaccharide--protein glycosyltransferase subunit STT3 (Oligosaccharyl transferase subunit STT3) (EC 2.4.99.18) | Protein asparagine + G00008 <-> H+ + Dolichyl diphosphate + G00009 | er | 2.4.99.18 | Q5ALU8 | -
r_4241: Mannosyl-oligosaccharide glucosidase (EC 3.2.1.106) (Processing A-glucosidase I) (Glucosidase I) | H2O + G00009 <-> G00171 + D-glucose | er | 3.2.1.106 | A0A1D8PMH9 | -
r_4165: Glucosidase 2 subunit alpha (EC 3.2.1.84) (Alpha-glucosidase II subunit alpha) (Glucosidase II subunit alpha) (Reversal of TOR2 lethality protein 2) | H2O + G00171 <-> D-glucose + G00010 | er | 3.2.1.84 | Q5A4X3 | -
r_4166: Glucosidase 2 subunit alpha (EC 3.2.1.84) (Alpha-glucosidase II subunit alpha) (Glucosidase II subunit alpha) (Reversal of TOR2 lethality protein 2) | H2O + G00010 <-> D-glucose + G00011 | er | 3.2.1.84 | Q5A4X3 | -
r_4271: Endoplasmic reticulum mannosyl-oligosaccharide 1,2-alpha-mannosidase (EC 3.2.1.113) (ER alpha-1,2-mannosidase) (Man(9)-alpha-mannosidase) | 4 H2O + G00011 <-> G00012 + 4 D-mannose | er | 3.2.1.113, 3.2.1.- | A0A1D8PD38 | -
r_4272: alpha 1,2-mannosyloligosaccharide alpha-D-mannohydrolase | H2O + G00011 <-> G10694 + D-mannose | er | 3.2.1.113, 3.2.1.- | A0A1D8PD38 | -
r_4242: Initiation-specific alpha-1,6-mannosyltransferase (EC 2.4.1.232) (Outer chain elongation protein 1) | GDP-alpha-D-mannose + G10694 <-> H+ + GDP + G01813 | er | 2.4.1.232 | Q5A4E3 | -
r_4243: Alpha-1,3/1,6-mannosyltransferase ALG2 (EC 2.4.1.132) (EC 2.4.1.257) (Asparagine-linked glycosylation protein 2) (GDP-Man:Man(1)GlcNAc(2)-PP-Dol alpha-1,3-mannosyltransferase) (GDP-Man:Man(1)GlcNAc(2)-PP-dolichol mannosyltransferase) (GDP-Man:Man(2)GlcNAc(2)-PP-Dol alpha-1,6-mannosyltransferase) | GDP-alpha-D-mannose + G00003 <-> H+ + GDP + G00004 | er | 2.4.1.132, 2.4.1.257 | Q59LF2 | -
r_4244: GDP-D-mannose:D-Man-alpha-(1->3)-D-Man-beta-(1->4)-D-GlcNAc-beta-(1->4)-D-GlcNAc-diphosphodolichol alpha-6-mannosyltransferase | GDP-alpha-D-mannose + G00004 <-> H+ + GDP + G00005 | er | 2.4.1.132, 2.4.1.257 | Q59LF2 | -
r_4310: GDP-mannose:glycolipid 1,2-alpha-D-mannosyltransferase | 2 GDP-alpha-D-mannose + G00005 <-> 2 H+ + 2 GDP + G10526 | er | 2.4.1.131 | Q59S72 | -
r_4311: GDP-mannose:glycolipid 1,2-alpha-D-mannosyltransferase | 2 GDP-alpha-D-mannose + G10526 <-> 2 H+ + 2 GDP + G00006 | er | 2.4.1.131 | Q59S72 | -